One subsystem of Generated by homology with MetaCyc database (JunGeng/Microbiota-D3), a genome-scale metabolic model of Oribacterium sinus F0268: 4 reactions and 4 genes.

reaction | equation | compartment | EC | gene rule | PMID
2,3-bisphosphoglycerate-independent phosphoglycerate mutase;2,3-bisphosphoglycerate-dependent phosphoglycerate mutase;cofactor-independent phosphoglycerate mutase | 2-phospho-D-glycerate <-> 3-phospho-D-glycerate | system | 5.4.2.12 | gpmI [WP_040649516.1] | -
phosphoglycerate kinase;3-phosphoglycerate kinase | ATP + 3-phospho-D-glycerate <-> ADP + 3-phospho-D-glyceroyl-phosphate | system | 2.7.2.3 | WP_040648449.1 | -
enolase;phosphoglycerate enolase;phosphopyruvate hydratase | 2-phospho-D-glycerate <-> phosphoenolpyruvate + H2O | system | 4.2.1.11 | eno [WP_007157719.1] | -
pyruvate kinase | ADP + phosphoenolpyruvate + H+ -> ATP + pyruvate | system | 2.7.1.40 | WP_007156479.1 | -

Subsystem: 1-butanol autotrophic biosynthesis (engineered)